One subsystem of ecModel_batch (SysBioChalmers/EnzymeConstrained_humanModels), a genome-scale metabolic model of Homo sapiens: 3318 reactions and 3 genes (part 8 of 12).

reaction | equation | compartment | EC | gene rule | PMID
Exchange of GlyHisLys (reversible) | Glycyl-Histidyl-Lysine [boundary] => Glycyl-Histidyl-Lysine [extracellular] | several | - | - | -
Exchange of GlyLysCys | Glycyl-Lysyl-Cysteine [extracellular] => Glycyl-Lysyl-Cysteine [boundary] | several | - | - | -
Exchange of GlyLysCys (reversible) | Glycyl-Lysyl-Cysteine [boundary] => Glycyl-Lysyl-Cysteine [extracellular] | several | - | - | -
Exchange of GlyLysPhe | Glycyl-Lysyl-Phenylalanine [extracellular] => Glycyl-Lysyl-Phenylalanine [boundary] | several | - | - | -
Exchange of GlyLysPhe (reversible) | Glycyl-Lysyl-Phenylalanine [boundary] => Glycyl-Lysyl-Phenylalanine [extracellular] | several | - | - | -
Exchange of GlytyrLys | Glycyl-Tyrosyl-Lysine [extracellular] => Glycyl-Tyrosyl-Lysine [boundary] | several | - | - | -
Exchange of GlytyrLys (reversible) | Glycyl-Tyrosyl-Lysine [boundary] => Glycyl-Tyrosyl-Lysine [extracellular] | several | - | - | -
Exchange of GlyValHis | Glycyl-Valyl-Histidine [extracellular] => Glycyl-Valyl-Histidine [boundary] | several | - | - | -
Exchange of GlyValHis (reversible) | Glycyl-Valyl-Histidine [boundary] => Glycyl-Valyl-Histidine [extracellular] | several | - | - | -
Exchange of HisArgCys | Histidyl-Arginyl-Cysteine [extracellular] => Histidyl-Arginyl-Cysteine [boundary] | several | - | - | -
Exchange of HisArgCys (reversible) | Histidyl-Arginyl-Cysteine [boundary] => Histidyl-Arginyl-Cysteine [extracellular] | several | - | - | -
Exchange of HisArgSer | Histidyl-Arginyl-Serine [extracellular] => Histidyl-Arginyl-Serine [boundary] | several | - | - | -
Exchange of HisArgSer (reversible) | Histidyl-Arginyl-Serine [boundary] => Histidyl-Arginyl-Serine [extracellular] | several | - | - | -
Exchange of HisAsp | Histidyl-Aspartate [extracellular] => Histidyl-Aspartate [boundary] | several | - | - | -
Exchange of HisAsp (reversible) | Histidyl-Aspartate [boundary] => Histidyl-Aspartate [extracellular] | several | - | - | -
Exchange of HisCysCys | Histidyl-Cystyl-Cysteine [extracellular] => Histidyl-Cystyl-Cysteine [boundary] | several | - | - | -
Exchange of HisCysCys (reversible) | Histidyl-Cystyl-Cysteine [boundary] => Histidyl-Cystyl-Cysteine [extracellular] | several | - | - | -
Exchange of HisGlnAla | Histidyl-Glutaminyl-Alanine [extracellular] => Histidyl-Glutaminyl-Alanine [boundary] | several | - | - | -
Exchange of HisGlnAla (reversible) | Histidyl-Glutaminyl-Alanine [boundary] => Histidyl-Glutaminyl-Alanine [extracellular] | several | - | - | -
Exchange of HisGlu | Histidyl-Glutamate [extracellular] => Histidyl-Glutamate [boundary] | several | - | - | -
Exchange of HisGlu (reversible) | Histidyl-Glutamate [boundary] => Histidyl-Glutamate [extracellular] | several | - | - | -
Exchange of HisGluGln | Histidyl-Glutamyl-Glutamine [extracellular] => Histidyl-Glutamyl-Glutamine [boundary] | several | - | - | -
Exchange of HisGluGln (reversible) | Histidyl-Glutamyl-Glutamine [boundary] => Histidyl-Glutamyl-Glutamine [extracellular] | several | - | - | -
Exchange of HisGlyLys | Histidyl-Lysyl-Lysine [extracellular] => Histidyl-Lysyl-Lysine [boundary] | several | - | - | -
Exchange of HisGlyLys (reversible) | Histidyl-Lysyl-Lysine [boundary] => Histidyl-Lysyl-Lysine [extracellular] | several | - | - | -
Exchange of HisHisLys | Histidyl-Histidyl-Lysine [extracellular] => Histidyl-Histidyl-Lysine [boundary] | several | - | - | -
Exchange of HisHisLys (reversible) | Histidyl-Histidyl-Lysine [boundary] => Histidyl-Histidyl-Lysine [extracellular] | several | - | - | -
Exchange of HisLysAla | Histidyl-Lysyl-Alanine [extracellular] => Histidyl-Lysyl-Alanine [boundary] | several | - | - | -
Exchange of HisLysAla (reversible) | Histidyl-Lysyl-Alanine [boundary] => Histidyl-Lysyl-Alanine [extracellular] | several | - | - | -
Exchange of HisLysGlu | Histidyl-Lysyl-Glutamate [extracellular] => Histidyl-Lysyl-Glutamate [boundary] | several | - | - | -
Exchange of HisLysGlu (reversible) | Histidyl-Lysyl-Glutamate [boundary] => Histidyl-Lysyl-Glutamate [extracellular] | several | - | - | -
Exchange of HisLysIle | Histidyl-Lysyl-Isoleucine [extracellular] => Histidyl-Lysyl-Isoleucine [boundary] | several | - | - | -
Exchange of HisLysIle (reversible) | Histidyl-Lysyl-Isoleucine [boundary] => Histidyl-Lysyl-Isoleucine [extracellular] | several | - | - | -
Exchange of HisLysThr | Histidyl-Lysyl-Threonine [extracellular] => Histidyl-Lysyl-Threonine [boundary] | several | - | - | -
Exchange of HisLysThr (reversible) | Histidyl-Lysyl-Threonine [boundary] => Histidyl-Lysyl-Threonine [extracellular] | several | - | - | -
Exchange of HisLysVal | Histidyl-Lysyl-Valine [extracellular] => Histidyl-Lysyl-Valine [boundary] | several | - | - | -
Exchange of HisLysVal (reversible) | Histidyl-Lysyl-Valine [boundary] => Histidyl-Lysyl-Valine [extracellular] | several | - | - | -
Exchange of HisMet | Histidyl-Methionine [extracellular] => Histidyl-Methionine [boundary] | several | - | - | -
Exchange of HisMet (reversible) | Histidyl-Methionine [boundary] => Histidyl-Methionine [extracellular] | several | - | - | -
Exchange of HisMetGln | Histidyl-Methionyl-Glutamine [extracellular] => Histidyl-Methionyl-Glutamine [boundary] | several | - | - | -
Exchange of HisMetGln (reversible) | Histidyl-Methionyl-Glutamine [boundary] => Histidyl-Methionyl-Glutamine [extracellular] | several | - | - | -
Exchange of HisPheArg | Histidyl-Phenylalanyl-Arginine [extracellular] => Histidyl-Phenylalanyl-Arginine [boundary] | several | - | - | -
Exchange of HisPheArg (reversible) | Histidyl-Phenylalanyl-Arginine [boundary] => Histidyl-Phenylalanyl-Arginine [extracellular] | several | - | - | -
Exchange of HisProLys | Histidyl-Prolyl-Lysine [extracellular] => Histidyl-Prolyl-Lysine [boundary] | several | - | - | -
Exchange of HisProLys (reversible) | Histidyl-Prolyl-Lysine [boundary] => Histidyl-Prolyl-Lysine [extracellular] | several | - | - | -
Exchange of HisTrpHis | Histidyl-Tryptophanyl-Histidine [extracellular] => Histidyl-Tryptophanyl-Histidine [boundary] | several | - | - | -
Exchange of HisTrpHis (reversible) | Histidyl-Tryptophanyl-Histidine [boundary] => Histidyl-Tryptophanyl-Histidine [extracellular] | several | - | - | -
Exchange of IleArgIle | Isoleucyl-Arginyl-Isoleucine [extracellular] => Isoleucyl-Arginyl-Isoleucine [boundary] | several | - | - | -
Exchange of IleArgIle (reversible) | Isoleucyl-Arginyl-Isoleucine [boundary] => Isoleucyl-Arginyl-Isoleucine [extracellular] | several | - | - | -
Exchange of IleAsnHis | Isoleucyl-Asparaginyl-Histidine [extracellular] => Isoleucyl-Asparaginyl-Histidine [boundary] | several | - | - | -
Exchange of IleAsnHis (reversible) | Isoleucyl-Asparaginyl-Histidine [boundary] => Isoleucyl-Asparaginyl-Histidine [extracellular] | several | - | - | -
Exchange of IleAsp | Isolecyl-Aspartate [extracellular] => Isolecyl-Aspartate [boundary] | several | - | - | -
Exchange of IleAsp (reversible) | Isolecyl-Aspartate [boundary] => Isolecyl-Aspartate [extracellular] | several | - | - | -
Exchange of IleGlnGlu | Isolecyl-Glutaminyl-Glutamate [extracellular] => Isolecyl-Glutaminyl-Glutamate [boundary] | several | - | - | -
Exchange of IleGlnGlu (reversible) | Isolecyl-Glutaminyl-Glutamate [boundary] => Isolecyl-Glutaminyl-Glutamate [extracellular] | several | - | - | -
Exchange of IleGlyArg | Isolecyl-Glycyl-Arginine [extracellular] => Isolecyl-Glycyl-Arginine [boundary] | several | - | - | -
Exchange of IleGlyArg (reversible) | Isolecyl-Glycyl-Arginine [boundary] => Isolecyl-Glycyl-Arginine [extracellular] | several | - | - | -
Exchange of IleProLys | Isolecyl-Prolyl-Lysine [extracellular] => Isolecyl-Prolyl-Lysine [boundary] | several | - | - | -
Exchange of IleProLys (reversible) | Isolecyl-Prolyl-Lysine [boundary] => Isolecyl-Prolyl-Lysine [extracellular] | several | - | - | -
Exchange of IleSerArg | Isolecyl-Seryl-Arginine [extracellular] => Isolecyl-Seryl-Arginine [boundary] | several | - | - | -
Exchange of IleSerArg (reversible) | Isolecyl-Seryl-Arginine [boundary] => Isolecyl-Seryl-Arginine [extracellular] | several | - | - | -
Exchange of IleTrptyr | Isolecyl-Tryptophanyl-Tyrosine [extracellular] => Isolecyl-Tryptophanyl-Tyrosine [boundary] | several | - | - | -
Exchange of IleTrptyr (reversible) | Isolecyl-Tryptophanyl-Tyrosine [boundary] => Isolecyl-Tryptophanyl-Tyrosine [extracellular] | several | - | - | -
Exchange of LeuAlaArg | Leucyl-Alanyl-Arginine [extracellular] => Leucyl-Alanyl-Arginine [boundary] | several | - | - | -
Exchange of LeuAlaArg (reversible) | Leucyl-Alanyl-Arginine [boundary] => Leucyl-Alanyl-Arginine [extracellular] | several | - | - | -
Exchange of LeuAsnAsp | Leucyl-Asparaginyl-Aspartate [extracellular] => Leucyl-Asparaginyl-Aspartate [boundary] | several | - | - | -
Exchange of LeuAsnAsp (reversible) | Leucyl-Asparaginyl-Aspartate [boundary] => Leucyl-Asparaginyl-Aspartate [extracellular] | several | - | - | -
Exchange of LeuAspLys | Leucyl-Aspartyl-Lysine [extracellular] => Leucyl-Aspartyl-Lysine [boundary] | several | - | - | -
Exchange of LeuAspLys (reversible) | Leucyl-Aspartyl-Lysine [boundary] => Leucyl-Aspartyl-Lysine [extracellular] | several | - | - | -
Exchange of LeuLeuTrp | Leucyl-Leucyl-Tryptophan [extracellular] => Leucyl-Leucyl-Tryptophan [boundary] | several | - | - | -
Exchange of LeuLeuTrp (reversible) | Leucyl-Leucyl-Tryptophan [boundary] => Leucyl-Leucyl-Tryptophan [extracellular] | several | - | - | -
Exchange of LeuPro | Leucyl-Proline [extracellular] => Leucyl-Proline [boundary] | several | - | - | -
Exchange of LeuPro (reversible) | Leucyl-Proline [boundary] => Leucyl-Proline [extracellular] | several | - | - | -
Exchange of LeuProArg | Leucyl-Prolyl-Arginine [extracellular] => Leucyl-Prolyl-Arginine [boundary] | several | - | - | -
Exchange of LeuProArg (reversible) | Leucyl-Prolyl-Arginine [boundary] => Leucyl-Prolyl-Arginine [extracellular] | several | - | - | -
Exchange of LeuSerTrp | Leucyl-Seryl-Tryptophan [extracellular] => Leucyl-Seryl-Tryptophan [boundary] | several | - | - | -
Exchange of LeuSerTrp (reversible) | Leucyl-Seryl-Tryptophan [boundary] => Leucyl-Seryl-Tryptophan [extracellular] | several | - | - | -
Exchange of LeuTrp | Leucyl-Tryptophan [extracellular] => Leucyl-Tryptophan [boundary] | several | - | - | -
Exchange of LeuTrp (reversible) | Leucyl-Tryptophan [boundary] => Leucyl-Tryptophan [extracellular] | several | - | - | -
Exchange of LeuTrpArg | Leucyl-Tryptophanyl-Arginine [extracellular] => Leucyl-Tryptophanyl-Arginine [boundary] | several | - | - | -
Exchange of LeuTrpArg (reversible) | Leucyl-Tryptophanyl-Arginine [boundary] => Leucyl-Tryptophanyl-Arginine [extracellular] | several | - | - | -
Exchange of Leutyrtyr | Leucyl-Tyrosyl-Tyrosine [extracellular] => Leucyl-Tyrosyl-Tyrosine [boundary] | several | - | - | -
Exchange of Leutyrtyr (reversible) | Leucyl-Tyrosyl-Tyrosine [boundary] => Leucyl-Tyrosyl-Tyrosine [extracellular] | several | - | - | -
Exchange of LeuVal | Leucyl-Valine [extracellular] => Leucyl-Valine [boundary] | several | - | - | -
Exchange of LeuVal (reversible) | Leucyl-Valine [boundary] => Leucyl-Valine [extracellular] | several | - | - | -
Exchange of LysArgLeu | Lysyl-Arginyl-Leucine [extracellular] => Lysyl-Arginyl-Leucine [boundary] | several | - | - | -
Exchange of LysArgLeu (reversible) | Lysyl-Arginyl-Leucine [boundary] => Lysyl-Arginyl-Leucine [extracellular] | several | - | - | -
Exchange of LysCysHis | Lysyl-Cysteinyl-Histidine [extracellular] => Lysyl-Cysteinyl-Histidine [boundary] | several | - | - | -
Exchange of LysCysHis (reversible) | Lysyl-Cysteinyl-Histidine [boundary] => Lysyl-Cysteinyl-Histidine [extracellular] | several | - | - | -
Exchange of LysGlnPhe | Lysyl-Glutaminyl-Phenylalanine [extracellular] => Lysyl-Glutaminyl-Phenylalanine [boundary] | several | - | - | -
Exchange of LysGlnPhe (reversible) | Lysyl-Glutaminyl-Phenylalanine [boundary] => Lysyl-Glutaminyl-Phenylalanine [extracellular] | several | - | - | -
Exchange of LysGluGlu | Lysyl-Glutamyl-Glutamate [extracellular] => Lysyl-Glutamyl-Glutamate [boundary] | several | - | - | -
Exchange of LysGluGlu (reversible) | Lysyl-Glutamyl-Glutamate [boundary] => Lysyl-Glutamyl-Glutamate [extracellular] | several | - | - | -
Exchange of LysLysLys | Lysyl-Lysyl-Lysine [extracellular] => Lysyl-Lysyl-Lysine [boundary] | several | - | - | -
Exchange of LysLysLys (reversible) | Lysyl-Lysyl-Lysine [boundary] => Lysyl-Lysyl-Lysine [extracellular] | several | - | - | -
Exchange of LysPheIle | Lysyl-Phenylalanyl-Isoleucine [extracellular] => Lysyl-Phenylalanyl-Isoleucine [boundary] | several | - | - | -
Exchange of LysPheIle (reversible) | Lysyl-Phenylalanyl-Isoleucine [boundary] => Lysyl-Phenylalanyl-Isoleucine [extracellular] | several | - | - | -
Exchange of LysTrpArg | Lysyl-Tryptophanyl-Arginine [extracellular] => Lysyl-Tryptophanyl-Arginine [boundary] | several | - | - | -
Exchange of LysTrpArg (reversible) | Lysyl-Tryptophanyl-Arginine [boundary] => Lysyl-Tryptophanyl-Arginine [extracellular] | several | - | - | -
Exchange of LystyrIle | Lysyl-Tyrosyl-Isoleucine [extracellular] => Lysyl-Tyrosyl-Isoleucine [boundary] | several | - | - | -
Exchange of LystyrIle (reversible) | Lysyl-Tyrosyl-Isoleucine [boundary] => Lysyl-Tyrosyl-Isoleucine [extracellular] | several | - | - | -
Exchange of LysValPhe | Lysyl-Valyl-Phenylalanine [extracellular] => Lysyl-Valyl-Phenylalanine [boundary] | several | - | - | -
Exchange of LysValPhe (reversible) | Lysyl-Valyl-Phenylalanine [boundary] => Lysyl-Valyl-Phenylalanine [extracellular] | several | - | - | -
Exchange of LysValTrp | Lysyl-Valyl-Tryptophan [extracellular] => Lysyl-Valyl-Tryptophan [boundary] | several | - | - | -
Exchange of LysValTrp (reversible) | Lysyl-Valyl-Tryptophan [boundary] => Lysyl-Valyl-Tryptophan [extracellular] | several | - | - | -
Exchange of MetArgLeu | Methionyl-Arginyl-Leucine [extracellular] => Methionyl-Arginyl-Leucine [boundary] | several | - | - | -
Exchange of MetArgLeu (reversible) | Methionyl-Arginyl-Leucine [boundary] => Methionyl-Arginyl-Leucine [extracellular] | several | - | - | -
Exchange of MetAsntyr | Methionyl-Asparaginyl-Tyrosine [extracellular] => Methionyl-Asparaginyl-Tyrosine [boundary] | several | - | - | -
Exchange of MetAsntyr (reversible) | Methionyl-Asparaginyl-Tyrosine [boundary] => Methionyl-Asparaginyl-Tyrosine [extracellular] | several | - | - | -
Exchange of MetGlntyr | Methionyl-Glutaminyl-Tyrosine [extracellular] => Methionyl-Glutaminyl-Tyrosine [boundary] | several | - | - | -
Exchange of MetGlntyr (reversible) | Methionyl-Glutaminyl-Tyrosine [boundary] => Methionyl-Glutaminyl-Tyrosine [extracellular] | several | - | - | -
Exchange of MetGlyArg | Methionyl-Glycyl-Arginine [extracellular] => Methionyl-Glycyl-Arginine [boundary] | several | - | - | -
Exchange of MetGlyArg (reversible) | Methionyl-Glycyl-Arginine [boundary] => Methionyl-Glycyl-Arginine [extracellular] | several | - | - | -
Exchange of MetHisLys | Methionyl-Histidyl-Lysine [extracellular] => Methionyl-Histidyl-Lysine [boundary] | several | - | - | -
Exchange of MetHisLys (reversible) | Methionyl-Histidyl-Lysine [boundary] => Methionyl-Histidyl-Lysine [extracellular] | several | - | - | -
Exchange of MetMetIle | Methionyl-Methionyl-Isoleucine [extracellular] => Methionyl-Methionyl-Isoleucine [boundary] | several | - | - | -
Exchange of MetMetIle (reversible) | Methionyl-Methionyl-Isoleucine [boundary] => Methionyl-Methionyl-Isoleucine [extracellular] | several | - | - | -
Exchange of MetPheArg | Methionyl-Phenylalanyl-Arginine [extracellular] => Methionyl-Phenylalanyl-Arginine [boundary] | several | - | - | -
Exchange of MetPheArg (reversible) | Methionyl-Phenylalanyl-Arginine [boundary] => Methionyl-Phenylalanyl-Arginine [extracellular] | several | - | - | -
Exchange of MetTrpPhe | Methionyl-Tryptophanyl-Phenylalanine [extracellular] => Methionyl-Tryptophanyl-Phenylalanine [boundary] | several | - | - | -
Exchange of MetTrpPhe (reversible) | Methionyl-Tryptophanyl-Phenylalanine [boundary] => Methionyl-Tryptophanyl-Phenylalanine [extracellular] | several | - | - | -
Exchange of PheAsnMet | Phenylalanyl-Asparaginyl-Methionine [extracellular] => Phenylalanyl-Asparaginyl-Methionine [boundary] | several | - | - | -
Exchange of PheAsnMet (reversible) | Phenylalanyl-Asparaginyl-Methionine [boundary] => Phenylalanyl-Asparaginyl-Methionine [extracellular] | several | - | - | -
Exchange of PheAsp | Phenylalanyl-Aspartate [extracellular] => Phenylalanyl-Aspartate [boundary] | several | - | - | -
Exchange of PheAsp (reversible) | Phenylalanyl-Aspartate [boundary] => Phenylalanyl-Aspartate [extracellular] | several | - | - | -
Exchange of PheGlnPhe | Phenylalanyl-Glutaminyl-Phenylalanine [extracellular] => Phenylalanyl-Glutaminyl-Phenylalanine [boundary] | several | - | - | -
Exchange of PheGlnPhe (reversible) | Phenylalanyl-Glutaminyl-Phenylalanine [boundary] => Phenylalanyl-Glutaminyl-Phenylalanine [extracellular] | several | - | - | -
Exchange of PheLeu | Phenylalanyl-Leucine [extracellular] => Phenylalanyl-Leucine [boundary] | several | - | - | -
Exchange of PheLeu (reversible) | Phenylalanyl-Leucine [boundary] => Phenylalanyl-Leucine [extracellular] | several | - | - | -
Exchange of PheLeuAsp | Phenylalanyl-Leucyl-Aspartate [extracellular] => Phenylalanyl-Leucyl-Aspartate [boundary] | several | - | - | -
Exchange of PheLeuAsp (reversible) | Phenylalanyl-Leucyl-Aspartate [boundary] => Phenylalanyl-Leucyl-Aspartate [extracellular] | several | - | - | -
Exchange of PheLeuHis | Phenylalanyl-Leucyl-Histidine [extracellular] => Phenylalanyl-Leucyl-Histidine [boundary] | several | - | - | -
Exchange of PheLeuHis (reversible) | Phenylalanyl-Leucyl-Histidine [boundary] => Phenylalanyl-Leucyl-Histidine [extracellular] | several | - | - | -
Exchange of PheLysAla | Phenylalanyl-Lysyl-Alanine [extracellular] => Phenylalanyl-Lysyl-Alanine [boundary] | several | - | - | -
Exchange of PheLysAla (reversible) | Phenylalanyl-Lysyl-Alanine [boundary] => Phenylalanyl-Lysyl-Alanine [extracellular] | several | - | - | -
Exchange of PheLysPro | Phenylalanyl-Lysyl-Proline [extracellular] => Phenylalanyl-Lysyl-Proline [boundary] | several | - | - | -
Exchange of PheLysPro (reversible) | Phenylalanyl-Lysyl-Proline [boundary] => Phenylalanyl-Lysyl-Proline [extracellular] | several | - | - | -
Exchange of PhePhe | Phenylalanyl-Phenylalanine [extracellular] => Phenylalanyl-Phenylalanine [boundary] | several | - | - | -
Exchange of PhePhe (reversible) | Phenylalanyl-Phenylalanine [boundary] => Phenylalanyl-Phenylalanine [extracellular] | several | - | - | -
Exchange of PhePheAsn | Phenylalanyl-Phenylalaninyl-Asparagine [extracellular] => Phenylalanyl-Phenylalaninyl-Asparagine [boundary] | several | - | - | -
Exchange of PhePheAsn (reversible) | Phenylalanyl-Phenylalaninyl-Asparagine [boundary] => Phenylalanyl-Phenylalaninyl-Asparagine [extracellular] | several | - | - | -
Exchange of PhePheThr | Phenylalanyl-Phenylalaninyl-Threonine [extracellular] => Phenylalanyl-Phenylalaninyl-Threonine [boundary] | several | - | - | -
Exchange of PhePheThr (reversible) | Phenylalanyl-Phenylalaninyl-Threonine [boundary] => Phenylalanyl-Phenylalaninyl-Threonine [extracellular] | several | - | - | -
Exchange of PheProArg | Phenylalanyl-Prolyl-Arginine [extracellular] => Phenylalanyl-Prolyl-Arginine [boundary] | several | - | - | -
Exchange of PheProArg (reversible) | Phenylalanyl-Prolyl-Arginine [boundary] => Phenylalanyl-Prolyl-Arginine [extracellular] | several | - | - | -
Exchange of PheSerTrp | Phenylalanyl-Seryl-Tryptophan [extracellular] => Phenylalanyl-Seryl-Tryptophan [boundary] | several | - | - | -
Exchange of PheSerTrp (reversible) | Phenylalanyl-Seryl-Tryptophan [boundary] => Phenylalanyl-Seryl-Tryptophan [extracellular] | several | - | - | -
Exchange of PheThrLys | Phenylalanyl-Threonyl-Lysine [extracellular] => Phenylalanyl-Threonyl-Lysine [boundary] | several | - | - | -
Exchange of PheThrLys (reversible) | Phenylalanyl-Threonyl-Lysine [boundary] => Phenylalanyl-Threonyl-Lysine [extracellular] | several | - | - | -
Exchange of PheTrpLeu | Phenylalanyl-Tryptophanyl-Leucine [extracellular] => Phenylalanyl-Tryptophanyl-Leucine [boundary] | several | - | - | -
Exchange of PheTrpLeu (reversible) | Phenylalanyl-Tryptophanyl-Leucine [boundary] => Phenylalanyl-Tryptophanyl-Leucine [extracellular] | several | - | - | -
Exchange of Phetyr | Phenylalanyl-Tyrosine [extracellular] => Phenylalanyl-Tyrosine [boundary] | several | - | - | -
Exchange of Phetyr (reversible) | Phenylalanyl-Tyrosine [boundary] => Phenylalanyl-Tyrosine [extracellular] | several | - | - | -
Exchange of PhetyrGln | Phenylalanyl-Tyrosinyl-Glutamine [extracellular] => Phenylalanyl-Tyrosinyl-Glutamine [boundary] | several | - | - | -
Exchange of PhetyrGln (reversible) | Phenylalanyl-Tyrosinyl-Glutamine [boundary] => Phenylalanyl-Tyrosinyl-Glutamine [extracellular] | several | - | - | -
Exchange of PhetyrLys | Phenylalanyl-Tyrosinyl-Lysine [extracellular] => Phenylalanyl-Tyrosinyl-Lysine [boundary] | several | - | - | -
Exchange of PhetyrLys (reversible) | Phenylalanyl-Tyrosinyl-Lysine [boundary] => Phenylalanyl-Tyrosinyl-Lysine [extracellular] | several | - | - | -
Exchange of ProArgAsp | Prolyl-Arginyl-Aspartate [extracellular] => Prolyl-Arginyl-Aspartate [boundary] | several | - | - | -
Exchange of ProArgAsp (reversible) | Prolyl-Arginyl-Aspartate [boundary] => Prolyl-Arginyl-Aspartate [extracellular] | several | - | - | -
Exchange of ProArgCys | Prolyl-Arginyl-Cysteine [extracellular] => Prolyl-Arginyl-Cysteine [boundary] | several | - | - | -
Exchange of ProArgCys (reversible) | Prolyl-Arginyl-Cysteine [boundary] => Prolyl-Arginyl-Cysteine [extracellular] | several | - | - | -
Exchange of ProAsnCys | Prolyl-Asparaginyl-Cysteine [extracellular] => Prolyl-Asparaginyl-Cysteine [boundary] | several | - | - | -
Exchange of ProAsnCys (reversible) | Prolyl-Asparaginyl-Cysteine [boundary] => Prolyl-Asparaginyl-Cysteine [extracellular] | several | - | - | -
Exchange of ProCys | Prolyl-Cysteine [extracellular] => Prolyl-Cysteine [boundary] | several | - | - | -
Exchange of ProCys (reversible) | Prolyl-Cysteine [boundary] => Prolyl-Cysteine [extracellular] | several | - | - | -
Exchange of ProGlnPro | Prolyl-Glutaminyl-Proline [extracellular] => Prolyl-Glutaminyl-Proline [boundary] | several | - | - | -
Exchange of ProGlnPro (reversible) | Prolyl-Glutaminyl-Proline [boundary] => Prolyl-Glutaminyl-Proline [extracellular] | several | - | - | -
Exchange of ProGluLys | Prolyl-Glutamatsyl-Lysine [extracellular] => Prolyl-Glutamatsyl-Lysine [boundary] | several | - | - | -
Exchange of ProGluLys (reversible) | Prolyl-Glutamatsyl-Lysine [boundary] => Prolyl-Glutamatsyl-Lysine [extracellular] | several | - | - | -
Exchange of ProHis | Prolyl-Histidine [extracellular] => Prolyl-Histidine [boundary] | several | - | - | -
Exchange of ProHis (reversible) | Prolyl-Histidine [boundary] => Prolyl-Histidine [extracellular] | several | - | - | -
Exchange of ProHistyr | Prolyl-Histidyl-Tyrosine [extracellular] => Prolyl-Histidyl-Tyrosine [boundary] | several | - | - | -
Exchange of ProHistyr (reversible) | Prolyl-Histidyl-Tyrosine [boundary] => Prolyl-Histidyl-Tyrosine [extracellular] | several | - | - | -
Exchange of ProLeuArg | Prolyl-Leucyl-Arginine [extracellular] => Prolyl-Leucyl-Arginine [boundary] | several | - | - | -
Exchange of ProLeuArg (reversible) | Prolyl-Leucyl-Arginine [boundary] => Prolyl-Leucyl-Arginine [extracellular] | several | - | - | -
Exchange of ProLysPro | Prolyl-Lysyl-Proline [extracellular] => Prolyl-Lysyl-Proline [boundary] | several | - | - | -
Exchange of ProLysPro (reversible) | Prolyl-Lysyl-Proline [boundary] => Prolyl-Lysyl-Proline [extracellular] | several | - | - | -
Exchange of ProPhe | Prolyl-Phenylalanine [extracellular] => Prolyl-Phenylalanine [boundary] | several | - | - | -
Exchange of ProPhe (reversible) | Prolyl-Phenylalanine [boundary] => Prolyl-Phenylalanine [extracellular] | several | - | - | -
Exchange of ProProArg | Prolyl-Prolyl-Arginine [extracellular] => Prolyl-Prolyl-Arginine [boundary] | several | - | - | -
Exchange of ProProArg (reversible) | Prolyl-Prolyl-Arginine [boundary] => Prolyl-Prolyl-Arginine [extracellular] | several | - | - | -
Exchange of ProProPro | Prolyl-Prolyl-Proline [extracellular] => Prolyl-Prolyl-Proline [boundary] | several | - | - | -
Exchange of ProProPro (reversible) | Prolyl-Prolyl-Proline [boundary] => Prolyl-Prolyl-Proline [extracellular] | several | - | - | -
Exchange of ProTrpLys | Prolyl-Tryptophanyl-Lysine [extracellular] => Prolyl-Tryptophanyl-Lysine [boundary] | several | - | - | -
Exchange of ProTrpLys (reversible) | Prolyl-Tryptophanyl-Lysine [boundary] => Prolyl-Tryptophanyl-Lysine [extracellular] | several | - | - | -
Exchange of ProTrpThr | Prolyl-Tryptophanyl-Threonine [extracellular] => Prolyl-Tryptophanyl-Threonine [boundary] | several | - | - | -
Exchange of ProTrpThr (reversible) | Prolyl-Tryptophanyl-Threonine [boundary] => Prolyl-Tryptophanyl-Threonine [extracellular] | several | - | - | -
Exchange of ProValGln | Prolyl-Valyl-Glutamine [extracellular] => Prolyl-Valyl-Glutamine [boundary] | several | - | - | -
Exchange of ProValGln (reversible) | Prolyl-Valyl-Glutamine [boundary] => Prolyl-Valyl-Glutamine [extracellular] | several | - | - | -
Exchange of SerArgAla | Seryl-Arginyl-Alanine [extracellular] => Seryl-Arginyl-Alanine [boundary] | several | - | - | -
Exchange of SerArgAla (reversible) | Seryl-Arginyl-Alanine [boundary] => Seryl-Arginyl-Alanine [extracellular] | several | - | - | -
Exchange of SerArgTrp | Seryl-Arginyl-Tryptophan [extracellular] => Seryl-Arginyl-Tryptophan [boundary] | several | - | - | -
Exchange of SerArgTrp (reversible) | Seryl-Arginyl-Tryptophan [boundary] => Seryl-Arginyl-Tryptophan [extracellular] | several | - | - | -
Exchange of SerCysArg | Seryl-Cysteinyl-Arginine [extracellular] => Seryl-Cysteinyl-Arginine [boundary] | several | - | - | -
Exchange of SerCysArg (reversible) | Seryl-Cysteinyl-Arginine [boundary] => Seryl-Cysteinyl-Arginine [extracellular] | several | - | - | -
Exchange of SerGlyGlu | Seryl-Glycyl-Glutamate [extracellular] => Seryl-Glycyl-Glutamate [boundary] | several | - | - | -
Exchange of SerGlyGlu (reversible) | Seryl-Glycyl-Glutamate [boundary] => Seryl-Glycyl-Glutamate [extracellular] | several | - | - | -
Exchange of SerLysHis | Seryl-Lysyl-Histidine [extracellular] => Seryl-Lysyl-Histidine [boundary] | several | - | - | -
Exchange of SerLysHis (reversible) | Seryl-Lysyl-Histidine [boundary] => Seryl-Lysyl-Histidine [extracellular] | several | - | - | -
Exchange of SerPheLys | Seryl-Phenylalanyl-Lysine [extracellular] => Seryl-Phenylalanyl-Lysine [boundary] | several | - | - | -
Exchange of SerPheLys (reversible) | Seryl-Phenylalanyl-Lysine [boundary] => Seryl-Phenylalanyl-Lysine [extracellular] | several | - | - | -
Exchange of SerTrpHis | Seryl-Tryptophanyl-Histidine [extracellular] => Seryl-Tryptophanyl-Histidine [boundary] | several | - | - | -
Exchange of SerTrpHis (reversible) | Seryl-Tryptophanyl-Histidine [boundary] => Seryl-Tryptophanyl-Histidine [extracellular] | several | - | - | -
Exchange of ThrArgtyr | Threonyl-Arginyl-Tyrosine [extracellular] => Threonyl-Arginyl-Tyrosine [boundary] | several | - | - | -
Exchange of ThrArgtyr (reversible) | Threonyl-Arginyl-Tyrosine [boundary] => Threonyl-Arginyl-Tyrosine [extracellular] | several | - | - | -
Exchange of ThrAsntyr | Threonyl-Asparaginyl-Tyrosine [extracellular] => Threonyl-Asparaginyl-Tyrosine [boundary] | several | - | - | -
Exchange of ThrAsntyr (reversible) | Threonyl-Asparaginyl-Tyrosine [boundary] => Threonyl-Asparaginyl-Tyrosine [extracellular] | several | - | - | -
Exchange of ThrGlnGlu | Threonyl-Glutaminyl-Glutamate [extracellular] => Threonyl-Glutaminyl-Glutamate [boundary] | several | - | - | -
Exchange of ThrGlnGlu (reversible) | Threonyl-Glutaminyl-Glutamate [boundary] => Threonyl-Glutaminyl-Glutamate [extracellular] | several | - | - | -
Exchange of ThrGlntyr | Threonyl-Glutaminyl-Tyrosine [extracellular] => Threonyl-Glutaminyl-Tyrosine [boundary] | several | - | - | -
Exchange of ThrGlntyr (reversible) | Threonyl-Glutaminyl-Tyrosine [boundary] => Threonyl-Glutaminyl-Tyrosine [extracellular] | several | - | - | -
Exchange of ThrHisHis | Threonyl-Histidinyl-Histidine [extracellular] => Threonyl-Histidinyl-Histidine [boundary] | several | - | - | -
Exchange of ThrHisHis (reversible) | Threonyl-Histidinyl-Histidine [boundary] => Threonyl-Histidinyl-Histidine [extracellular] | several | - | - | -
Exchange of ThrIleArg | Threonyl-Isoleucyl-Arginine [extracellular] => Threonyl-Isoleucyl-Arginine [boundary] | several | - | - | -
Exchange of ThrIleArg (reversible) | Threonyl-Isoleucyl-Arginine [boundary] => Threonyl-Isoleucyl-Arginine [extracellular] | several | - | - | -
Exchange of ThrMetArg | Threonyl-Methionyl-Arginine [extracellular] => Threonyl-Methionyl-Arginine [boundary] | several | - | - | -
Exchange of ThrMetArg (reversible) | Threonyl-Methionyl-Arginine [boundary] => Threonyl-Methionyl-Arginine [extracellular] | several | - | - | -
Exchange of ThrPheArg | Threonyl-Phenylalanyl-Arginine [extracellular] => Threonyl-Phenylalanyl-Arginine [boundary] | several | - | - | -
Exchange of ThrPheArg (reversible) | Threonyl-Phenylalanyl-Arginine [boundary] => Threonyl-Phenylalanyl-Arginine [extracellular] | several | - | - | -
Exchange of ThrSerArg | Threonyl-Seryl-Arginine [extracellular] => Threonyl-Seryl-Arginine [boundary] | several | - | - | -
Exchange of ThrSerArg (reversible) | Threonyl-Seryl-Arginine [boundary] => Threonyl-Seryl-Arginine [extracellular] | several | - | - | -
Exchange of ThrThrArg | Threonyl-Threonyl-Arginine [extracellular] => Threonyl-Threonyl-Arginine [boundary] | several | - | - | -
Exchange of ThrThrArg (reversible) | Threonyl-Threonyl-Arginine [boundary] => Threonyl-Threonyl-Arginine [extracellular] | several | - | - | -
Exchange of ThrtyrMet | Threonyl-Tyrosyl-Methionine [extracellular] => Threonyl-Tyrosyl-Methionine [boundary] | several | - | - | -
Exchange of ThrtyrMet (reversible) | Threonyl-Tyrosyl-Methionine [boundary] => Threonyl-Tyrosyl-Methionine [extracellular] | several | - | - | -
Exchange of TrpAlaPro | Tryptophanyl-Alanyl-Proline [extracellular] => Tryptophanyl-Alanyl-Proline [boundary] | several | - | - | -
Exchange of TrpAlaPro (reversible) | Tryptophanyl-Alanyl-Proline [boundary] => Tryptophanyl-Alanyl-Proline [extracellular] | several | - | - | -
Exchange of TrpArgAla | Tryptophanyl-Arginyl-Alanine [extracellular] => Tryptophanyl-Arginyl-Alanine [boundary] | several | - | - | -
Exchange of TrpArgAla (reversible) | Tryptophanyl-Arginyl-Alanine [boundary] => Tryptophanyl-Arginyl-Alanine [extracellular] | several | - | - | -
Exchange of TrpAspAsp | Tryptophanyl-Aspartyl-Aspartate [extracellular] => Tryptophanyl-Aspartyl-Aspartate [boundary] | several | - | - | -
Exchange of TrpAspAsp (reversible) | Tryptophanyl-Aspartyl-Aspartate [boundary] => Tryptophanyl-Aspartyl-Aspartate [extracellular] | several | - | - | -
Exchange of TrpGlnGln | Tryptophanyl-Glutaminyl-Glutamine [extracellular] => Tryptophanyl-Glutaminyl-Glutamine [boundary] | several | - | - | -
Exchange of TrpGlnGln (reversible) | Tryptophanyl-Glutaminyl-Glutamine [boundary] => Tryptophanyl-Glutaminyl-Glutamine [extracellular] | several | - | - | -
Exchange of TrpGluGly | Tryptophanyl-Glutamyl-Glycine [extracellular] => Tryptophanyl-Glutamyl-Glycine [boundary] | several | - | - | -
Exchange of TrpGluGly (reversible) | Tryptophanyl-Glutamyl-Glycine [boundary] => Tryptophanyl-Glutamyl-Glycine [extracellular] | several | - | - | -
Exchange of TrpGluLeu | Tryptophanyl-Glutamyl-Leucine [extracellular] => Tryptophanyl-Glutamyl-Leucine [boundary] | several | - | - | -
Exchange of TrpGluLeu (reversible) | Tryptophanyl-Glutamyl-Leucine [boundary] => Tryptophanyl-Glutamyl-Leucine [extracellular] | several | - | - | -
Exchange of TrpGluPro | Tryptophanyl-Glutamyl-Proline [extracellular] => Tryptophanyl-Glutamyl-Proline [boundary] | several | - | - | -
Exchange of TrpGluPro (reversible) | Tryptophanyl-Glutamyl-Proline [boundary] => Tryptophanyl-Glutamyl-Proline [extracellular] | several | - | - | -
Exchange of TrpGlutyr | Tryptophanyl-Glutamyl-Tyrosine [extracellular] => Tryptophanyl-Glutamyl-Tyrosine [boundary] | several | - | - | -
Exchange of TrpGlutyr (reversible) | Tryptophanyl-Glutamyl-Tyrosine [boundary] => Tryptophanyl-Glutamyl-Tyrosine [extracellular] | several | - | - | -
Exchange of TrpGlyLeu | Tryptophanyl-Glycyl-Leucine [extracellular] => Tryptophanyl-Glycyl-Leucine [boundary] | several | - | - | -
Exchange of TrpGlyLeu (reversible) | Tryptophanyl-Glycyl-Leucine [boundary] => Tryptophanyl-Glycyl-Leucine [extracellular] | several | - | - | -
Exchange of TrpGlyPhe | Tryptophanyl-Glycyl-Phenylalanine [extracellular] => Tryptophanyl-Glycyl-Phenylalanine [boundary] | several | - | - | -
Exchange of TrpGlyPhe (reversible) | Tryptophanyl-Glycyl-Phenylalanine [boundary] => Tryptophanyl-Glycyl-Phenylalanine [extracellular] | several | - | - | -
Exchange of TrpGlyVal | Tryptophanyl-Glycyl-Valine [extracellular] => Tryptophanyl-Glycyl-Valine [boundary] | several | - | - | -
Exchange of TrpGlyVal (reversible) | Tryptophanyl-Glycyl-Valine [boundary] => Tryptophanyl-Glycyl-Valine [extracellular] | several | - | - | -
Exchange of TrpHisMet | Tryptophanyl-Histidyl-Methionine [extracellular] => Tryptophanyl-Histidyl-Methionine [boundary] | several | - | - | -
Exchange of TrpHisMet (reversible) | Tryptophanyl-Histidyl-Methionine [boundary] => Tryptophanyl-Histidyl-Methionine [extracellular] | several | - | - | -
Exchange of TrpIleLys | Tryptophanyl-Isoleucyl-Lysine [extracellular] => Tryptophanyl-Isoleucyl-Lysine [boundary] | several | - | - | -
Exchange of TrpIleLys (reversible) | Tryptophanyl-Isoleucyl-Lysine [boundary] => Tryptophanyl-Isoleucyl-Lysine [extracellular] | several | - | - | -
Exchange of TrpIleTrp | Tryptophanyl-Isoleucyl-Tryptophan [extracellular] => Tryptophanyl-Isoleucyl-Tryptophan [boundary] | several | - | - | -
Exchange of TrpIleTrp (reversible) | Tryptophanyl-Isoleucyl-Tryptophan [boundary] => Tryptophanyl-Isoleucyl-Tryptophan [extracellular] | several | - | - | -
Exchange of TrpLeuVal | Tryptophanyl-Leucyl-Valine [extracellular] => Tryptophanyl-Leucyl-Valine [boundary] | several | - | - | -
Exchange of TrpLeuVal (reversible) | Tryptophanyl-Leucyl-Valine [boundary] => Tryptophanyl-Leucyl-Valine [extracellular] | several | - | - | -
Exchange of TrpLys | Tryptophanyl-Lysine [extracellular] => Tryptophanyl-Lysine [boundary] | several | - | - | -
Exchange of TrpLys (reversible) | Tryptophanyl-Lysine [boundary] => Tryptophanyl-Lysine [extracellular] | several | - | - | -
Exchange of TrpMetArg | Tryptophanyl-Methionyl-Arginine [extracellular] => Tryptophanyl-Methionyl-Arginine [boundary] | several | - | - | -
Exchange of TrpMetArg (reversible) | Tryptophanyl-Methionyl-Arginine [boundary] => Tryptophanyl-Methionyl-Arginine [extracellular] | several | - | - | -
Exchange of TrpMetVal | Tryptophanyl-Methionyl-Valine [extracellular] => Tryptophanyl-Methionyl-Valine [boundary] | several | - | - | -
Exchange of TrpMetVal (reversible) | Tryptophanyl-Methionyl-Valine [boundary] => Tryptophanyl-Methionyl-Valine [extracellular] | several | - | - | -
Exchange of TrpPhe | Tryptophanyl-Phenylalanine [extracellular] => Tryptophanyl-Phenylalanine [boundary] | several | - | - | -
Exchange of TrpPhe (reversible) | Tryptophanyl-Phenylalanine [boundary] => Tryptophanyl-Phenylalanine [extracellular] | several | - | - | -
Exchange of TrpProGly | Tryptophanyl-Prolyl-Glycine [extracellular] => Tryptophanyl-Prolyl-Glycine [boundary] | several | - | - | -
Exchange of TrpProGly (reversible) | Tryptophanyl-Prolyl-Glycine [boundary] => Tryptophanyl-Prolyl-Glycine [extracellular] | several | - | - | -
Exchange of TrpProLeu | Tryptophanyl-Prolyl-Leucine [extracellular] => Tryptophanyl-Prolyl-Leucine [boundary] | several | - | - | -
Exchange of TrpProLeu (reversible) | Tryptophanyl-Prolyl-Leucine [boundary] => Tryptophanyl-Prolyl-Leucine [extracellular] | several | - | - | -
Exchange of TrpProVal | Tryptophanyl-Prolyl-Valine [extracellular] => Tryptophanyl-Prolyl-Valine [boundary] | several | - | - | -

Subsystem: Exchange/demand reactions